AGORA2 Campylobacter coli 202 04: NAD metabolism
Organism: Campylobacter coli 202 04
12 reactions and 11 genes.

1. NAD Kinase (NADK), EC 2.7.1.23
   ATP + Nicotinamide adenine dinucleotide → ADP + proton + Nicotinamide adenine dinucleotide phosphate  (cytosol)
   Genes: CCO69_RS05670
   Rhea 18632; KEGG R00104; MetaNetX MNXR101882

2. NAD kinase (dTTP) (NADK2), EC 2.7.1.23
   dTTP + Nicotinamide adenine dinucleotide → dTDP + proton + Nicotinamide adenine dinucleotide phosphate  (cytosol)
   Genes: CCO69_RS05670
   MetaNetX MNXR94325

3. nicotinamide-nucleotide adenylyltransferase (NMNAT), EC 2.7.7.1, 2.7.7.18
   ATP + proton + NMN → Nicotinamide adenine dinucleotide + Diphosphate  (cytosol)
   Genes: CCO69_RS08255
   Rhea 21363; KEGG R00137; MetaNetX MNXR95841

4. NMN phosphatase (NMNPH), EC 3.1.3.2
   ADP + proton + NMN → ATP + N-Ribosylnicotinamide  (cytosol)
   Genes: CCO69_RS02005
   MetaNetX MNXR4644

5. Purine-Nucleoside Phosphorylase (PNP), EC 2.4.2.-, 2.4.2.1
   hydrogenphosphate + N-Ribosylnicotinamide ⇌ proton + Nicotinamide + alpha-D-Ribose 1-phosphate  (cytosol)
   Genes: FOC43_RS07225 [WP_002779357.1]
   KEGG R02294; MetaNetX MNXR103048

6. nicotinamidase (NNAM), EC 3.5.1.19
   Water + Nicotinamide → Nicotinate + Ammonium  (cytosol)
   Genes: CCO69_RS00690
   MetaNetX MNXR83458

7. NAPRTase (NAPRT), EC 2.4.2.11
   proton + Nicotinate + 5-Phospho-alpha-D-ribose 1-diphosphate → Nicotinate D-ribonucleotide + Diphosphate  (cytosol)
   Genes: FOC43_RS00735 [WP_002785706.1] or CCO69_RS04835 or FOC43_RS06360 [WP_002783644.1]
   MetaNetX MNXR101910

8. Nicotinate-Nucleotide Adenylyltransferase (NNATr), EC 2.7.7.1, 2.7.7.18
   ATP + proton + Nicotinate D-ribonucleotide → Deamino-NAD+ + Diphosphate  (cytosol)
   Genes: 887299.3.70_4.peg
   Rhea 22863; KEGG R03005; MetaNetX MNXR101978

9. NAD synthase (nh3) (NADS1), EC 6.3.1.5, 6.3.5.1
   ATP + Deamino-NAD+ + Ammonium → AMP + proton + Nicotinamide adenine dinucleotide + Diphosphate  (cytosol)
   Genes: 887299.3.1688.peg
   Rhea 21191; KEGG R00189; MetaNetX MNXR101897

10. NAD Synthase (Glutamine-Hydrolysing) (NADS2), EC 6.3.5.1
   ATP + Deamino-NAD+ + L-glutamine + Water → AMP + L-glutamate + proton + Nicotinamide adenine dinucleotide + Diphosphate  (cytosol)
   Genes: purS [WP_002776055.1]
   Rhea 24387; KEGG R00257; MetaNetX MNXR97678

11. Nicotinate-nucleotide dimethylbenzimidazole phosphoribosyltransferase (NNDMBRT), EC 2.4.2.21
   5,6-Dimethylbenzimidazole + Nicotinate D-ribonucleotide → N1-(5-Phospho-alpha-D-ribosyl)-5,6-dimethylbenzimidazole + proton + Nicotinate  (cytosol)
   MetaNetX MNXR3837

12. nucleotide phosphatase (NP1_r), EC 2.4.2.1
   proton + Nicotinate + alpha-D-Ribose 1-phosphate ⇌ Nicotinate D-ribonucleoside + hydrogenphosphate  (cytosol)
   Genes: FOC43_RS07225 [WP_002779357.1]
   MetaNetX MNXR3856

Genes: CCO69_RS05670, 887299.3.1688.peg, purS, FOC43_RS00735, CCO69_RS04835, FOC43_RS06360, CCO69_RS08255, CCO69_RS02005, CCO69_RS00690, 887299.3.70_4.peg, FOC43_RS07225